A KEGG organism pathway
Organism: Bacillus sp. FJAT-18017 (Prokaryotes > Bacteria > Bacilli > Bacillus)
The steps and any description are KEGG's general ones. This genome's genes are matched to them by orthology.
Only part of this genome's gene assignments is listed here.

Reactions:
- Catechol => 2-Hydroxymuconate semialdehyde. Catechol + Oxygen <=> 2-Hydroxymuconate semialdehyde (R00816, EC 1.13.11.2). Catalysed by catechol 2,3-dioxygenase: AM500_24625.
- 4-Methylcatechol => 2-Hydroxy-5-methyl-cis,cis-muconic semialdehyde. 4-Methylcatechol + Oxygen <=> 2-Hydroxy-5-methyl-cis,cis-muconic semialdehyde (R05295, EC 1.13.11.2). Catalysed by catechol 2,3-dioxygenase: AM500_24625.
- 2,3-Dihydroxytoluene => 2-Hydroxy-6-keto-2,4-heptadienoate. 2,3-Dihydroxytoluene + Oxygen <=> 2-Hydroxy-6-keto-2,4-heptadienoate (R04089, EC 1.13.11.2). Catalysed by catechol 2,3-dioxygenase: AM500_24625.
- 3-Vinylcatechol => 2-Hydroxy-6-oxoocta-2,4,7-trienoate. 3-Vinylcatechol + Oxygen <=> 2-Hydroxy-6-oxoocta-2,4,7-trienoate (R05404, EC 1.13.11.2). Catalysed by catechol 2,3-dioxygenase: AM500_24625.

The pathway described above: Degradation of aromatic compounds - Bacillus sp. FJAT-18017
KEGG pathway bacf01220
Class: Pathway map
